Chloroalkane and chloroalkene degradation in Lacticaseibacillus paracasei subsp. paracasei Lpp41
Subsystem of Lactobacillus paracasei subsp. paracasei Lpp41 (Tjmoutinho/Lactobacillus), a genome-scale metabolic model of Lacticaseibacillus paracasei subsp. paracasei Lpp41. It holds 3 reactions and 4 genes.
The model file names no subsystems; reactions are grouped by the subsystem or pathway that their identifiers have in BiGG, VMH, KEGG or MetaCyc, so a group may be only a fragment of its pathway.

1. trans-3-Chloro-2-propene-1-ol:NAD+ oxidoreductase (rxn14054_c), EC 1.1.1.1
   NAD + trans-3-Chloro-2-propene-1-ol ⇌ NADH + H+ + 3-Chloroallyl aldehyde  (cytosol)
   Genes: 1256208_._3_._peg_._1282 or 1256208_._3_._peg_._1731 or 1256208_._3_._peg_._773

2. cis-3-Chloro-2-propene-1-ol:NAD+ oxidoreductase (rxn14089_c), EC 1.1.1.1
   NAD + cis-3-Chloro-2-propene-1-ol ⇌ NADH + H+ + cis-3-Chloroallyl aldehyde  (cytosol)
   Genes: 1256208_._3_._peg_._1282 or 1256208_._3_._peg_._1731 or 1256208_._3_._peg_._773

3. dichloromethane chloride-lyase (adding H2O; chloride-hydrolysing; formaldehyde-forming) (rxn00428_c), EC 4.5.1.3
   H2O + Dichloromethane ⇌ Formaldehyde + 2 H+ + 2 Cl-  (cytosol)
   Genes: 1256208_._3_._peg_._2750